KBase model GCF_000025005.1, a genome-scale metabolic model of Thermobaculum terrenum ATCC BAA-798: subsystems with one or two reactions
The model file names no subsystems; reactions are grouped by the subsystem or pathway that their identifiers have in BiGG, VMH, KEGG or MetaCyc, so a group may be only a fragment of its pathway.

- NADP + (S)-3-Hydroxybutyryl-CoA <=> NADPH + H+ + Acetoacetyl-CoA in the cytosol. (S)-3-Hydroxybutanoyl-CoA:NADP+ oxidoreductase (EC 1.1.1.157), encoded by TTER_RS08495.
Subsystem: Benzoate degradation

- ATP + D-fructose-6-phosphate <=> ADP + H+ + D-fructose-1,6-bisphosphate in the cytosol. ATP:D-fructose-6-phosphate 1-phosphotransferase (EC 2.7.1.11), encoded by TTER_RS09120.
Subsystem: Methane metabolism

- H2O + PPi => 2 Phosphate + H+ in the cytosol. diphosphate phosphohydrolase (EC 3.6.1.1), encoded by TTER_RS08705.
Subsystem: (aminomethyl)phosphonate degradation

- H2S2O3 + O-Acetyl-L-serine + trdrd => Acetate + H+ + Sulfite + L-Cysteine + trdox in the cytosol. O3-acetyl-L-serine:thiosulfate 2-amino-2-carboxyethyltransferase (reducing, L-cysteine-forming) (EC 2.5.1.47, 2.5.1.49), encoded by TTER_RS06670.
Subsystem: Cysteine Metabolism

- ATP + Acetate <=> ADP + Acetylphosphate in the cytosol. ATP:acetate phosphotransferase (EC 2.7.2.1, 2.7.2.15), encoded by TTER_RS12800.
Subsystem: Taurine and hypotaurine metabolism

- H2O [cytosol] => H2O [extracellular space]. H2Ot5, no gene assigned.
- L-Lysine [cytosol] + H+ [extracellular space] <=> L-Lysine [extracellular space] + H+ [cytosol]. L-lysine transport out via proton antiport reversible, encoded by TTER_RS04545.
Subsystem: Transport, Vacuolar

- S-Dihydroorotate + Menaquinone 8 => Orotate + Menaquinol 8 in the cytosol. dihydroorotic acid (menaquinone-8) (EC 1.3.3.1), encoded by TTER_RS01620.
Subsystem: Purine and Pyrimidine Biosynthesis

- Ca2+ [cytosol] + H+ [extracellular space] <=> Ca2+ [extracellular space] + H+ [cytosol]. calcium transport in/out via proton antiporter (EC 2.A.19.-.-), encoded by TTER_RS06945.
Subsystem: Transport, extracellular

- UDP-N-acetyl-D-mannosamine + Undecaprenyl diphospho N-acetyl-glucosamine <=> UDP + N-Acetyl-beta-D-mannosaminyl-1,4-N-acetyl-D- glucosaminyldiphosphoundecaprenol in the cytosol. UDP-N-acetyl-D-mannosamine:N-acetyl-beta-D-glucosaminyldiphosphoundecaprenol beta-1,4-N-acetylmannosaminyltransferase (EC 2.4.1.187), encoded by TTER_RS07090.
Subsystem: poly(ribitol phosphate) wall teichoic acid biosynthesis I (B. subtilis)

- L-Glutamate + L-3-Cyanoalanine <=> H2O + gamma-Glutamyl-beta-cyanoalanine in the cytosol. (5-Glutamyl)-peptide:amino-acid 5-glutamyltransferase (EC 2.3.2.2), encoded by TTER_RS02310.
Subsystem: Cyanoamino acid metabolism

- NADH + FMN + 2 H+ => NAD + FMNH2 in the cytosol. FMNH2:NAD+ oxidoreductase (EC 1.5.1.-, 1.5.1.29, 1.5.1.39), encoded by TTER_RS11280.
Subsystem: Butirosin and neomycin biosynthesis

- Glycerol-3-phosphate + strcoa => CoA + 1-octadecanoyl-sn-glycerol 3-phosphate in the cytosol. acyl-CoA:sn-glycerol-3-phosphate 1-O-acyltransferase (EC 2.3.1.15), encoded by TTER_RS00260 and TTER_RS08930.
Subsystem: superpathway of phospholipid biosynthesis I (bacteria)

- ATP + NH3 + Undecaprenyl-diphospho-N-acetylmuramoyl-(N-acetylglucosamine)-L-alanyl-D-glutamyl-L-lysyl-D-alanyl-D-alanine => ADP + Phosphate + H+ + Undecaprenyl-diphospho-N-acetylmuramoyl-(N-acetylglucosamine)-L-alanyl-D-glutaminyl-L-lysyl-D-alanyl-D-alanine in the cytosol. Undecaprenyl-diphospho-N-acetylmuramoyl-(N-acetylglucosamine)- (EC 6.3.1.2), encoded by TTER_RS07050 and TTER_RS07045.
Subsystem: Peptidoglycan Metabolism

- ATP + Lipoate <=> PPi + Lipoyl-AMP in the cytosol. ATP:lipoate adenylyltransferase (EC 2.7.7.63), encoded by TTER_RS03375.
Subsystem: Lipoic acid metabolism

- NADP + GLCN <=> NADPH + H+ + 5-Dehydrogluconate in the cytosol. D-Gluconate:NADP+ 5-oxidoreductase (EC 1.1.1.69), encoded by TTER_RS07400.
Subsystem: L-idonate degradation

- H2O + Choline sulfate => Sulfate + H+ + Choline in the cytosol. Choline sulfate sulfohydrolase (EC 3.1.6.6), encoded by TTER_RS02625.
Subsystem: choline-O-sulfate degradation

- 2-Oxo-6-aminocaproate => H2O + H+ + delta1-Piperideine-2-carboxylate in the cytosol. 6-Amino-2-oxohexanoate cyclation, no gene assigned.
- NADH + H+ + Crotonyl-CoA => NAD + Butyryl-CoA in the cytosol. Butanoyl-CoA:(acceptor) 2,3-oxidoreductase (EC 1.3.1.44, 1.3.8.1), encoded by TTER_RS01810 and TTER_RS06015 and TTER_RS01800.
Subsystem: Lysine degradation

- Fumarate + Menaquinol 8 <=> Succinate + Menaquinone 8 in the cytosol. fumarate reductase (EC 1.3.99.1), encoded by TTER_RS03950 or (TTER_RS03960 and TTER_RS03955) or (TTER_RS03950 and TTER_RS03945).
- Fumarate + 2-Demethylmenaquinol 8 <=> Succinate + 2-Demethylmenaquinone 8 in the cytosol. fumarate reductase (EC 1.3.99.1), encoded by TTER_RS03950 or (TTER_RS03960 and TTER_RS03955) or (TTER_RS03950 and TTER_RS03945).
Subsystem: Citric Acid Cycle

- NADH [cytosol] + 4.5 H+ [cytosol] + Ubiquinone-8 [cytosol] <=> NAD [cytosol] + 3.5 H+ [extracellular space] + Ubiquinol-8 [cytosol]. NADH dehydrogenase (ubiquinone-8 & 3.5 protons) (EC 1.6.5.3), encoded by TTER_RS07850 and TTER_RS07785 and TTER_RS07835 and TTER_RS07845 and TTER_RS07815 and TTER_RS07795 and TTER_RS07825 and TTER_RS07790 and TTER_RS07810 and TTER_RS07805 and TTER_RS07800 and TTER_RS07840.
Subsystem: Oxidoreduction of electron transfer metabolites

- Isopentenyldiphosphate + Farnesyldiphosphate => PPi + H+ + trans,trans,cis-Geranylgeranyl diphosphate in the cytosol. Farnesyl diphosphate:Isopentenyl diphosphate farnesyl cistransferase (EC 2.5.1.-), encoded by TTER_RS07715.
Subsystem: rubber biosynthesis

- H2O + N2-Acetyl-L-lysine <=> Acetate + L-Lysine in the cytosol. rxn04660 (EC 3.5.1.-), encoded by TTER_RS01580.
Subsystem: L-lysine biosynthesis V

- 3 H+ + kdo2-lipid a + ADP-L-glycero-D-manno-heptose => ADP + heptosyl-kdo2-lipidA in the cytosol. heptosyltransferase I (LPS core synthesis) (EC 2.4.-.-), no gene assigned.
- ADP-L-glycero-D-manno-heptose + heptosyl-kdo2-lipidA <=> ADP + heptosyl-heptosyl-kdo2-lipidA in the cytosol. heptosyltransferase II (LPS core synthesis) (EC 2.-.-.-), encoded by TTER_RS00740 and TTER_RS00745 and TTER_RS03385 and TTER_RS00735.
Subsystem: Lipid A-core biosynthesis (E. coli K-12)

- NADH + H+ + (2E)-Hexadecenoyl-CoA => NAD + Palmitoyl-CoA in the cytosol. acyl-CoA dehydrogenase (hexadecanoyl-CoA), encoded by TTER_RS06015 and TTER_RS01810 and TTER_RS01800.
- 12 NADPH + Acetyl-CoA + 17 H+ + 6 Malonyl-CoA => 5 H2O + 12 NADP + 7 CoA + 6 CO2 + Myristic acid in the cytosol. b-ketoacyl synthetase (n-C14:0), no gene assigned.
Subsystem: Lipids

- H2O + GSH <=> L-Glutamate + Cys-Gly in the cytosol. glutathione gamma-glutamylaminopeptidase (EC 2.3.2.2, 3.4.19.13), encoded by TTER_RS02310.
- H2O + Cys-Gly <=> Glycine + L-Cysteine in the cytosol. L-cysteinylglycine dipeptidase (EC 3.4.11.1, 3.4.11.2, 3.4.11.23), encoded by TTER_RS03695 or TTER_RS06920 or (TTER_RS08435 and TTER_RS03365).
Subsystem: Glutathione metabolism

- NAD + 6-Phospho-D-gluconate <=> NADH + CO2 + D-Ribulose5-phosphate in the cytosol. rxn11040 (EC 1.1.1.343, 1.1.1.44), encoded by TTER_RS04195.
Subsystem: heterolactic fermentation

- ADP [cytosol] + Phosphate [cytosol] + 4 H+ [extracellular space] <=> H2O [cytosol] + ATP [cytosol] + 3 H+ [cytosol]. F(1)-ATPase (EC 3.6.3.14, 7.1.2.2), encoded by TTER_RS00325 and TTER_RS00310 and TTER_RS00305 and TTER_RS00320 and TTER_RS00315.
Subsystem: ATP biosynthesis

- H2O + Salicin-6P => D-glucose-6-phosphate + Saligenin in the cytosol. 6-phospho-beta-glucosidase, encoded by TTER_RS10825.
Subsystem: Carbohydrates and related molecules

- S-Adenosyl-L-methionine + UroporphyrinogenIII <=> S-Adenosyl-homocysteine + H+ + Precorrin 1 in the cytosol. S-adenosyl-L-methionine:uroporphyrinogen-III C-methyltransferase (EC 2.1.1.107), encoded by TTER_RS02875.
- S-Adenosyl-L-methionine + Precorrin 1 <=> S-Adenosyl-homocysteine + Precorrin 2 in the cytosol. S-adenosyl-L-methionine:precorrin-1 C-methyltransferase (EC 2.1.1.107), encoded by TTER_RS02875.
Subsystem: adenosylcobalamin biosynthesis II (aerobic)

- Phosphate + D-fructose-6-phosphate => H2O + Acetylphosphate + D-Erythrose4-phosphate in the cytosol. D-fructose-6-phosphate D-erythrose-4-phosphate-lyase (adding phosphate; acetyl-phosphate-forming) (EC 4.1.2.22), encoded by TTER_RS12805.
- D-fructose-6-phosphate + Glyceraldehyde3-phosphate <=> D-Xylulose5-phosphate + D-Erythrose4-phosphate in the cytosol. D-Fructose 6-phosphate:D-glyceraldehyde-3-phosphate glycolaldehyde transferase (EC 2.2.1.1), encoded by TTER_RS02060 or TTER_RS07770 or TTER_RS07775.
Subsystem: Carbon fixation in photosynthetic organisms

- L-Alanine <=> D-Alanine in the cytosol. alanine racemase (EC 5.1.1.1), encoded by TTER_RS04715.
- ATP + 2 D-Alanine => ADP + Phosphate + H+ + Ala-Ala in the cytosol. D-AlanineD-Alanine ligase (ADP-forming) (EC 6.3.2.4), no gene assigned.
Subsystem: D-Alanine metabolism

- NADH + H+ + Ubiquinone-8 => NAD + Ubiquinol-8 in the cytosol. dihydronicotinamide adenine dinucleotide-coenzyme Q reductase (EC 1.6.5.2, 1.6.5.3, 1.6.5.9), encoded by TTER_RS00380 and TTER_RS02935 and TTER_RS10750.
- Succinate + Ubiquinone-8 <=> Fumarate + Ubiquinol-8 in the cytosol. fumarate reductase complex (i.e. FRD, involved in anaerobic respiration, repressed in aerobic respiration) (EC 1.3.5.1, 1.3.99.1), encoded by TTER_RS03950 or (TTER_RS03960 and TTER_RS03955) or (TTER_RS03950 and TTER_RS03945).
Subsystem: aerobic respiration I (cytochrome c)

- H2O + N-Formylkynurenine <=> Formate + H+ + L-Kynurenine in the cytosol. N-Formyl-L-kynurenine amidohydrolase (EC 3.5.1.9), encoded by TTER_RS06125.
Subsystem: Tryptophan metabolism

- UDP-N-acetylglucosamine + Undecaprenylphosphate <=> UMP + Undecaprenyl diphospho N-acetyl-glucosamine in the cytosol. UDP-N-acetyl-D-glucosamine:undecaprenyl-phosphate N-acetyl-D-glucosamine phosphotransferase (EC 2.7.8.33), encoded by TTER_RS05095.
Subsystem: enterobacterial common antigen biosynthesis

- H2O + ATP + Selenide <=> Phosphate + AMP + 2 H+ + Selenophosphate in the cytosol. ATP:selenide, water phosphotransferase (EC 2.7.9.3), encoded by TTER_RS02240.
Subsystem: Selenocompound metabolism

- NADH + H+ + (2E)-Hexenoyl-CoA => NAD + Hexanoyl-CoA in the cytosol. trans-2-hexenoyl-CoA  reductase (NAD+) (EC 1.3.1.44), encoded by TTER_RS01810 and TTER_RS06015 and TTER_RS01800.
Subsystem: pyruvate fermentation to hexanol (engineered)

- H2O + Pyruvate + Ubiquinone-8 => CO2 + Acetate + Ubiquinol-8 in the cytosol. pyruvic (cytochrome b1) dehydrogenase (EC 1.2.2.2, 1.2.5.1), encoded by TTER_RS10775.
Subsystem: pyruvate to cytochrome bo oxidase electron transfer

- Succinate + H+ + Cystathionine <=> L-Cysteine + O-Succinyl-L-homoserine in the cytosol. O-Succinyl-L-homoserine succinate-lyase (adding cysteine) (EC 2.5.1.48), encoded by TTER_RS06160.
Subsystem: Methionine and cysteine metabolism

- CO2 + H+ + Succinyl-CoA + Reducedferredoxin <=> CoA + 2-Oxoglutarate + Oxidizedferredoxin in the cytosol. 2-oxoglutarate synthase (rev) (EC 1.2.7.3), encoded by TTER_RS01665 or TTER_RS01670.
Subsystem: Central Metabolism

- Fumarate + FADH2 => FAD + Succinate + H+ in the cytosol. Succinate:(acceptor) oxidoreductase (EC 1.3.99.1), encoded by TTER_RS03960 or TTER_RS03955 or (TTER_RS03950 and TTER_RS03945).
Subsystem: Carbon fixation pathways in prokaryotes

- NAD + CoA + 2-Oxoglutarate <=> NADH + CO2 + Succinyl-CoA in the cytosol. 2-Oxoglutarate dehydrogenase complex (EC 1.2.1.M9, 1.2.4.2, 1.8.1.4), encoded by TTER_RS01660 or TTER_RS01655.
Subsystem: superpathway of cytosolic glycolysis (plants), pyruvate dehydrogenase and TCA cycle

- H+ [extracellular space] + K+ [cytosol] <=> H+ [cytosol] + K+ [extracellular space]. potassium transport out via proton antiport (EC 2.A.37.-.-), encoded by TTER_RS03125 or (TTER_RS04055 and TTER_RS04060).
Subsystem: Channel-type facilitator

- UDP-glucose + D-glucose-6-phosphate <=> UDP + Trehalose 6-phosphate in the cytosol. UDPglucose:D-glucose-6-phosphate 1-alpha-D-glucosyltransferase (EC 2.4.1.15), encoded by TTER_RS04225.
Subsystem: trehalose biosynthesis I

- H2O + DKDI => H+ + DKH in the cytosol. rxn03931 (EC 3.7.1.-), encoded by TTER_RS07755.
Subsystem: Inositol Metabolism

- AMP + Triphosphate <=> ADP + PPi in the cytosol. adenylate kinase (Inorganic triphosphate), encoded by TTER_RS03690.
Subsystem: Nucleotide Metabolism

- Arsenite [cytosol] <=> Arsenite [extracellular space]. arsenite transporter via uniport, encoded by TTER_RS05530.
Subsystem: arsenic detoxification (mammals)

- H2O + 4-Nitrophenyl phosphate => Phosphate + PNP in the cytosol. 4-Nitrophenyl phosphate phosphohydrolase (EC 3.1.3.1, 3.1.3.2, 3.1.3.41), encoded by TTER_RS04495 and TTER_RS10305.
Subsystem: Aminobenzoate degradation

- S-Dihydroorotate + Ubiquinone-8 => Orotate + Ubiquinol-8 in the cytosol. (S)-dihydroorotate:quinone oxidoreductase (EC 1.3.3.1, 1.3.5.2), encoded by TTER_RS01620.
Subsystem: superpathway of histidine, purine, and pyrimidine biosynthesis

- ATP + Sedoheptulose7-phosphate <=> ADP + H+ + Sedoheptulose 1,7-bisphosphate in the cytosol. ATP:Sedoheptulose 7-phosphate 1-phosphotransferase (EC 2.7.1.11), encoded by TTER_RS09120.
Subsystem: sedoheptulose bisphosphate bypass

- S-Adenosyl-L-methionine + trans-Aconitate <=> S-Adenosyl-homocysteine + (E)-3-(Methoxycarbonyl)pent-2-enedioate in the cytosol. S-adenosyl-L-methionine:(E)-prop-1-ene-1,2,3-tricarboxylate 2'-O-methyltransferase (EC 2.1.1.144), encoded by TTER_RS11030.
Subsystem: Alternate Carbon

- NADP + D-glucose-6-phosphate <=> NADPH + H+ + 6-phospho-D-glucono-1-5-lactone in the cytosol. D-glucose-6-phosphate:NADP+ 1-oxidoreductase (EC 1.1.1.363, 1.1.1.49), encoded by TTER_RS02045.
Subsystem: pentose phosphate pathway (oxidative branch) I

- 2-Oxoglutarate + L-Phenylalanine <=> L-Glutamate + Phenylpyruvate in the cytosol. L-Phenylalanine:2-oxoglutarate aminotransferase (EC 2.6.1.1, 2.6.1.5, 2.6.1.57), encoded by TTER_RS03295 and TTER_RS03885.
Subsystem: Phenylalanine metabolism

- NAD + 2-Isopropylmalate => NADH + CO2 + 4MOP in the cytosol. 3-isopropylmalate dehydrogenase, no gene assigned.
Subsystem: Valine, leucine, and isoleucine metabolism

- Pyruvate + L-Aspartate4-semialdehyde => 2 H2O + H+ + Dihydrodipicolinate in the cytosol. L-Aspartate-4-semialdehyde hydro-lyase (adding pyruvate and cyclizing) (EC 4.2.1.52), no gene assigned.
Subsystem: L-lysine biosynthesis I

- H2O + GTP => Formate + H+ + 7,8-Dihydroneopterin 3'-triphosphate in the cytosol. GTP 7,8-8,9-dihydrolase (EC 3.5.4.16), no gene assigned.
- 1-4-Dihydroxy-2-naphthoate + Farnesylfarnesylgeraniol => CO2 + PPi + 2-Demethylmenaquinol 8 in the cytosol. 1,4-dihydroxy-2-naphthoate octaprenyltransferase (EC 2.5.1.74), no gene assigned.
Subsystem: superpathway of chorismate metabolism

- D-Ribulose5-phosphate => D-Arabinose5-phosphate in the cytosol. D-arabinose-5-phosphate aldose-ketose-isomerase (EC 5.3.1.13), no gene assigned.
Subsystem: superpathway of (Kdo)2-lipid A biosynthesis

- Isopentenyldiphosphate + all-trans-Hexaprenyl diphosphate => PPi + H+ + all-trans-Heptaprenyl diphosphate in the cytosol. trans-hexaprenyltranstransferase (EC 2.5.1.-, 2.5.1.30), no gene assigned.
Subsystem: Teichoic acid biosynthesis

- L-Serine + Homocysteine => H2O + Cystathionine in the cytosol. L-Serine hydro-lyase (adding homocysteine) (EC 4.2.1.22), no gene assigned.
Subsystem: Methionine Metabolism

- ATP + CoA + Myristic acid => PPi + AMP + H+ + Myristoyl-CoA in the cytosol. acyl-coenzyme A ligase (EC 6.2.1.3), no gene assigned.
Subsystem: long-chain fatty acid activation

- NADPH + NH3 + 2 H+ + tetrahydrodipicolinate => NADP + meso-2,6-Diaminopimelate in the cytosol. diaminopimelate dehydrogenase, no gene assigned.
Subsystem: Threonine and Lysine Metabolism

- 16 NADPH + 15 H+ + Acetoacetyl-ACP + 7 Malonyl-acyl-carrierprotein- => 8 H2O + 16 NADP + 7 CO2 + 7 ACP + Octadecanoyl-ACP in the cytosol. Fatty acid biosynthesis (n-C18:0), no gene assigned.
Subsystem: Fatty acid synthesis